Phenylalanine metabolism in an organism or community that the file does not name
Subsystem of Pseudomonas_E_iridis_S37_bc32_testmultiplegenomes (TheMEMOLab/SalmonMicrobialGenomeAtlas_SMGA), a genome-scale metabolic model of an organism or community that the file does not name. It holds 7 reactions and 26 genes.
The model file names no subsystems; reactions are grouped by the subsystem or pathway that their identifiers have in BiGG, VMH, KEGG or MetaCyc, so a group may be only a fragment of its pathway.

1. acetaldehyde NAD plus oxidoreductase CoA acetylating (R_rxn00171), EC 1.2.1.10
   NAD+ + CoA + Acetaldehyde <-> H+ + NADH + Acetyl-CoA  (cytosol)
   Genes: Pseudomonas_E_iridis_S37_bc32__testmultiplegenomes.RAST.CDS.1655 or Pseudomonas_E_iridis_S37_bc32__testmultiplegenomes.RAST.CDS.2463 or Pseudomonas_E_iridis_S37_bc32__testmultiplegenomes.RAST.CDS.3599 or Pseudomonas_E_iridis_S37_bc32__testmultiplegenomes.RAST.CDS.2927 or Pseudomonas_E_iridis_S37_bc32__testmultiplegenomes.RAST.CDS.857 or Pseudomonas_E_iridis_S37_bc32__testmultiplegenomes.RAST.CDS.5603

2. Succinyl CoA acetyl CoA C acyltransferase (R_rxn00598), EC 2.3.1.-, 2.3.1.16, 2.3.1.174
   5 H+ + Acetyl-CoA + Succinyl-CoA -> CoA + 3-Oxoadipyl-CoA  (cytosol)
   Genes: Pseudomonas_E_iridis_S37_bc32__testmultiplegenomes.RAST.CDS.3632

3. S 3 hydroxyacyl CoA NAD plus oxidoreductase (R_rxn04750), EC 1.1.1.157, 1.1.1.35
   4 H+ + NAD+ + (3S)-3-Hydroxyadipyl-CoA <-> NADH + 3-Oxoadipyl-CoA  (cytosol)
   Genes: Pseudomonas_E_iridis_S37_bc32__testmultiplegenomes.RAST.CDS.4669 or Pseudomonas_E_iridis_S37_bc32__testmultiplegenomes.RAST.CDS.3164 or Pseudomonas_E_iridis_S37_bc32__testmultiplegenomes.RAST.CDS.1085

4. L Phenylalanine 2 oxoglutarate aminotransferase (R_rxn00493), EC 2.6.1.1, 2.6.1.5, 2.6.1.57
   2-Oxoglutarate + L-Phenylalanine <-> L-Glutamate + Phenylpyruvate  (cytosol)
   Genes: Pseudomonas_E_iridis_S37_bc32__testmultiplegenomes.RAST.CDS.2995 or (Pseudomonas_E_iridis_S37_bc32__testmultiplegenomes.RAST.CDS.3426 or Pseudomonas_E_iridis_S37_bc32__testmultiplegenomes.RAST.CDS.2995) or (Pseudomonas_E_iridis_S37_bc32__testmultiplegenomes.RAST.CDS.4050 and Pseudomonas_E_iridis_S37_bc32__testmultiplegenomes.RAST.CDS.906) or (Pseudomonas_E_iridis_S37_bc32__testmultiplegenomes.RAST.CDS.4983 or Pseudomonas_E_iridis_S37_bc32__testmultiplegenomes.RAST.CDS.1713 or Pseudomonas_E_iridis_S37_bc32__testmultiplegenomes.RAST.CDS.4984 or Pseudomonas_E_iridis_S37_bc32__testmultiplegenomes.RAST.CDS.1447 or Pseudomonas_E_iridis_S37_bc32__testmultiplegenomes.RAST.CDS.1879 or Pseudomonas_E_iridis_S37_bc32__testmultiplegenomes.RAST.CDS.3426 or Pseudomonas_E_iridis_S37_bc32__testmultiplegenomes.RAST.CDS.3118 or Pseudomonas_E_iridis_S37_bc32__testmultiplegenomes.RAST.CDS.5054)

5. Phenylpyruvate oxygen oxidoreductase hydroxylating decarboxylating (R_rxn00999), EC 1.13.11.27
   O2 + Phenylpyruvate -> CO2 + 2-Hydroxyphenylacetate  (cytosol)
   Genes: Pseudomonas_E_iridis_S37_bc32__testmultiplegenomes.RAST.CDS.15 or Pseudomonas_E_iridis_S37_bc32__testmultiplegenomes.RAST.CDS.1871

6. L Phenylalanine tetrahydrobiopterin oxygen oxidoreductase 4 hydroxylating (R_rxn01315), EC 1.14.16.1
   O2 + L-Phenylalanine + Tetrahydrobiopterin -> H2O + L-Tyrosine + 6,7-Dihydrobiopterin  (cytosol)
   Genes: Pseudomonas_E_iridis_S37_bc32__testmultiplegenomes.RAST.CDS.3424

7. 2 phenylacetamide amidohydrolase (R_rxn01843), EC 3.5.1.4
   H2O + H+ + 2 Phenylacetamide <-> Ammonium + Phenylacetic acid  (cytosol)
   Genes: Pseudomonas_E_iridis_S37_bc32__testmultiplegenomes.RAST.CDS.339 or Pseudomonas_E_iridis_S37_bc32__testmultiplegenomes.RAST.CDS.5566